One subsystem of 352_or_mb1_mdr_rdr_dp_mb2_lib_bz_fix (JorgeAEP/JorgeEspejel_MasterThesis), a genome-scale metabolic model of an organism or community that the file does not name: 6 reactions and 5 genes.
The model file names no subsystems; reactions are grouped by the subsystem or pathway that their identifiers have in BiGG, VMH, KEGG or MetaCyc, so a group may be only a fragment of its pathway.

1. Anthranilate synthase 2, EC 4.1.3.27
   Chorismate + Ammonium → Anthranilate + H2O + H+ + Pyruvate  (cytosol)
   Genes: HDIOOA_02634 or (HDIOOA_02634 and HDIOOA_02636)

2. Prephenate transaminase
   L-Glutamate + H+ + Prephenate ⇌ L-Arogenate + 2-Oxoglutarate  (cytosol)
   Genes: HDIOOA_04924

3. L-Arogenate hydro-lyase, EC 4.2.1.51, 4.2.1.91
   L-Arogenate → CO2 + H2O + L-Phenylalanine  (cytosol)
   Genes: HDIOOA_04574

4. Phenylalanine racemase
   L-Phenylalanine ⇌ D-phenylalanine  (cytosol)

5. C4HP
   3-(4-Hydroxyphenyl)pyruvate + H+ ⇌ 4-Hydroxyphenylacetaldehyde + CO2  (cytosol)

6. Quinate dehydrogenase  NADP
   NADP+ + Quinate ⇌ 3-Dehydroquinate + H+ + NADPH  (cytosol)
   Genes: HDIOOA_03928

Genes: HDIOOA_02634, HDIOOA_02636, HDIOOA_04924, HDIOOA_04574, HDIOOA_03928

Subsystem: Phenylalanine, tyrosine and tryptophan biosynthesis